# Cardiolipin Biosynthesis CL(14:1(11Z)/14:1(11Z)/20:1(11Z)/22:1(9Z)) (SMP0008634, PW009492)

Organism: Saccharomyces cerevisiae
Category: Metabolite Pathway / Metabolic

## Reactions
1. Hydrogen Ion + Glycerone phosphate + NADPH => NADP + Glycerol 3-phosphate
2. (2E)-Hexadecenoyl-CoA + Glycerol 3-phosphate => Coenzyme A + 1-palmitoylglycerol 3-phosphate; enzyme: Glycerol-3-phosphate O-acyltransferase (GPT2, SCT1)
3. Palmityl-CoA + 1-palmitoylglycerol 3-phosphate => Coenzyme A + PA(14:1(11Z)/14:1(11Z)); enzyme: oleoyl-CoA: lysophosphatidate acyltransferase (LOA1, ALE1, TGL4, SLC1, TGL5)
4. Transport: PA(14:1(11Z)/14:1(11Z)) [Mitochondrial Outer Membrane] => PA(14:1(11Z)/14:1(11Z)) [Inner Membrane]; transporter: Ups1/Mdm35p heterodimer (UPS1, MDM35)
5. Transport: PA(14:1(11Z)/14:1(11Z)) [Endoplasmic Reticulum] => PA(14:1(11Z)/14:1(11Z)) [Mitochondrial Outer Membrane]; transporter: ERMES COMPLEX (MMM1, MDM12, MDM10, MDM34)
6. Cytidine triphosphate + PA(14:1(11Z)/14:1(11Z)) + Hydrogen Ion => Pyrophosphate + CDP-DG(14:1(11Z)/14:1(11Z)); enzyme: Phosphatidate cytidylyltransferase (CDS1, TAM41); EC 2.7.7.41
7. CDP-DG(14:1(11Z)/14:1(11Z)) + Glycerol 3-phosphate => Cytidine monophosphate + PGP(16:0/16:0) + Hydrogen Ion; enzyme: CDP-diacylglycerol--glycerol-3-phosphate 3-phosphatidyltransferase (PGS1); EC 2.7.8.5
8. Water + PGP(16:0/16:0) => PG(16:0/16:0) + Phosphate; enzyme: Phosphatidylglycerophosphatase GEP4, mitochondrial (GEP4); EC 3.1.3.27
9. PG(16:0/16:0) + CDP-DG(20:1(11Z)/22:1(9Z)) => Cytidine monophosphate + Hydrogen Ion + CL(14:1(11Z)/14:1(11Z)/20:1(11Z)/22:1(9Z)); enzyme: Cardiolipin synthase (CMP-forming) (CRD1); EC 2.7.8.41
10. CL(14:1(11Z)/14:1(11Z)/20:1(11Z)/22:1(9Z)) => CL(14:1(11Z)/14:1(11Z)/20:1(11Z)/22:1(9Z)) (the change is not specified)
11. CL(14:1(11Z)/14:1(11Z)/20:1(11Z)/22:1(9Z)) => 1-MLCL(0:0/16:0/16:0/16:0); enzyme: lipase Cldp1 (CENPK1137D_3078)
12. 1-MLCL(0:0/16:0/16:0/16:0) => 2-MLCL(16:0/16:0/16:0/0:0)
13. 2-MLCL(16:0/16:0/16:0/0:0) => 2-MLCL(16:0/16:0/16:0/0:0) (the change is not specified)
14. 2-MLCL(16:0/16:0/16:0/0:0) => CL(14:1(11Z)/14:1(11Z)/20:1(11Z)/22:1(9Z)); enzyme: transacylase Taz1p (CENPK1137D_1833)

## Proteins
Glycerol-3-phosphate O-acyltransferase 2 (GPT2, P36148); Glycerol-3-phosphate O-acyltransferase 1 (SCT1, P32784); acyl-CoA:lyso-phospholipid acyltransferase (ALE1, Q08548); Probable 1-acyl-sn-glycerol-3-phosphate acyltransferase (SLC1, P33333); Lipase 4 (TGL4, P36165); Lysophosphatidic acid:oleoyl-CoA acyltransferase 1 (LOA1, Q06508); Lipase 5 (TGL5, Q12043); CDP-diacylglycerol--glycerol-3-phosphate 3-phosphatidyltransferase (PGS1, P25578); Phosphatidate cytidylyltransferase, mitochondrial (TAM41, P53230); Phosphatidylglycerophosphatase GEP4, mitochondrial (GEP4, P38812); Protein UPS1, mitochondrial (UPS1, Q05776); Mitochondrial distribution and morphology protein 34 (MDM34, P53083); Phosphatidate cytidylyltransferase (CDS1, P38221); Mitochondrial distribution and morphology protein 35 (MDM35, O60200); Maintenance of mitochondrial morphology protein 1 (MMM1, P41800); Mitochondrial distribution and morphology protein 10 (MDM10, P18409); Mitochondrial distribution and morphology protein 12 (MDM12, Q92328); Cardiolipin synthase (CMP-forming) (CRD1, Q07560); lipase Cldp1 (CENPK1137D_3078, N1P9W4); transacylase Taz1p (CENPK1137D_1833, N1NWI7)

## Metabolites
(2E)-Hexadecenoyl-CoA; 1-MLCL(0:0/16:0/16:0/16:0); 1-palmitoylglycerol 3-phosphate; 2-MLCL(16:0/16:0/16:0/0:0); CDP-DG(14:1(11Z)/14:1(11Z)); CDP-DG(20:1(11Z)/22:1(9Z)); CL(14:1(11Z)/14:1(11Z)/20:1(11Z)/22:1(9Z)); Coenzyme A; Cytidine monophosphate; Cytidine triphosphate; Glycerol 3-phosphate; Glycerone phosphate; Hydrogen Ion; NADP; NADPH; PA(14:1(11Z)/14:1(11Z)); PG(16:0/16:0); PGP(16:0/16:0); Palmityl-CoA; Phosphate; Pyrophosphate; Water

## Summary
The biosynthesis of cardiolipin (CL) begins in the endoplasmic reticulum. Glycerone phosphate interacts with an NADPH resulting in the release of NADP and glycerol 3-phosphate. Glycerol 3-phosphate reacts with glycerol-3-phosphate O-acyltransferase resulting in the release of 1-acyl-sn-glycerol 3-phosphate (lysophosphatidic acid or LysoPA). The resulting compound reacts with an acyl-CoA via lysophosphatidate acyltransferase, resulting in the release of a phosphatidic acid (PA or 1,2-diacyl-sn-glycerol 3-phosphate). Phosphatidic acid is transported to the mitochondrial outer membrane. Once in, it gets transported into the mitochondrial inner membrane. The phosphatidic acid reacts with cytidine triphosphate through a phosphatidate cytidyltransferase resulting in the release of a CDP-diacylglycerol (CDP-DG). The resulting compound reacts with a glycerol 3-phosphate through a CDP-diacylglycerol-glycerol-3-phosphate 3-phosphatidyltransferase resulting in the release of cytidine monophosphate and phosphatidylglycerophosphate (PGP). PGP reacts with phosphatidylglycerophosphatase GEP4 resulting in the release of phosphatidylglycerol (PG). PG reacts with a CDP-DG through a cardiolipin synthase resulting in the release of CL and cytidine monophosphate. Cardiolipin remodelling begins with the removal of an acyl chain to form 1-monolysocardiolipin (1-MLCL) via the lipase Cld1p. This is followed by the enzyme Taz1p transferring an acyl chain from a phospholipid (e.g. phosphatidylcholine) to reform cardiolipin.

## References
PMID 8196651, PMID 7961476, PMID 15210723, PMID 7476212, PMID 8789261, PMID 9169874, PMID 11544256, PMID 8196765, PMID 24374639, PMID 7608137, PMID 1332308, PMID 8972579, PMID 8203164